Cardiolipin Biosynthesis CL(i-13:0/16:0/18:0/i-22:0) (SMP0315384)

Organism: Mus musculus
Category: Metabolite Pathway / Metabolic

Summary:
Cardiolipin (CL) is an important component of the inner mitochondrial membrane where it constitutes about 20% of the total lipid composition. It is essential for the optimal function of numerous enzymes that are involved in mitochondrial energy metabolism (Wikipedia). Cardiolipin biosynthesis occurs mainly in the mitochondria, but there also exists an alternative synthesis route for CDP-diacylglycerol that takes place in the endoplasmic reticulum. This second route may supplement this pathway. All membrane-localized enzymes are coloured dark green in the image. First, dihydroxyacetone phosphate (or glycerone phosphate) from glycolysis is used by the cytosolic enzyme glycerol-3-phosphate dehydrogenase [NAD(+)] to synthesize sn-glycerol 3-phosphate. Second, the mitochondrial outer membrane enzyme glycerol-3-phosphate acyltransferase esterifies an acyl-group to the sn-1 position of sn-glycerol 3-phosphate to form 1-acyl-sn-glycerol 3-phosphate (lysophosphatidic acid or LPA). Third, the enzyme 1-acyl-sn-glycerol-3-phosphate acyltransferase converts LPA into phosphatidic acid (PA or 1,2-diacyl-sn-glycerol 3-phosphate) by esterifying an acyl-group to the sn-2 position of the glycerol backbone. PA is then transferred to the inner mitochondrial membrane to continue cardiolipin synthesis. Fourth, magnesium-dependent phosphatidate cytidylyltransferase catalyzes the conversion of PA into CDP-diacylglycerol. Fifth, CDP-diacylglycerol--glycerol-3-phosphate 3-phosphatidyltransferase synthesizes phosphatidylglycerophosphate (PGP). Sixth, phosphatidylglycerophosphatase and protein-tyrosine phosphatase dephosphorylates PGP to form phosphatidylglycerol (PG). Last, cardiolipin synthase catalyzes the synthesis of cardiolipin by transferring a phosphatidyl group from a second CDP-diacylglycerol to PG. It requires a divalent metal cation cofactor.

References:
PMID 3027100, PMID 3755721, PMID 3015943, PMID 1721057, PMID 16682971, PMID 16141072